One subsystem of GCF_001423985 (apachecolab/GEM-Generation-Pipeline), a genome-scale metabolic model of an organism or community that the file does not name: 31 reactions and 27 genes.
The model file names no subsystems; reactions are grouped by the subsystem or pathway that their identifiers have in BiGG, VMH, KEGG or MetaCyc, so a group may be only a fragment of its pathway.

reaction | equation | compartment | EC | gene rule | PMID
Acetylornithine deacetylase | N2-Acetyl-L-ornithine + H2O => Acetate + Ornithine | cytosol | 3.5.1.14, 3.5.1.16 | WP_056065923.1 | -
Ornithine carbamoyltransferase | Carbamoyl phosphate + Ornithine <=> L-Citrulline + H+ + Phosphate | cytosol | 2.1.3.3 | WP_056065927.1 | -
Argininosuccinate synthase | L-Aspartate + ATP + L-Citrulline => AMP + N(omega)-(L-Arginino)succinate + H+ + Diphosphate | cytosol | 6.3.4.5 | WP_056065938.1 | -
Argininosuccinate lyase | N(omega)-(L-Arginino)succinate <=> L-Arginine + Fumarate | cytosol | 4.3.2.1 | WP_056065920.1 | -
Arginine decarboxylase | L-Arginine + H+ => Agmatine + CO2 | cytosol | 4.1.1.19 | WP_056067446.1 | -
Agmatinase | Agmatine + H2O => Putrescine + Urea | cytosol | 3.5.3.11 | WP_157486182.1 | -
Putrescine acetyltransferase | Acetyl-CoA + Putrescine => N Acetylputrescine + Coenzyme A + H+ | cytosol | 2.3.1.57 | WP_056067795.1 or WP_056068200.1 | -
N acetylputrescine oxygen oxireductase  deaminating | N Acetylputrescine + H2O + O2 => Hydrogen peroxide + N4 Acetylaminobutanal + Ammonium | cytosol | 1.4.3.4 | - | -
N4 AcetylaminobutanalNAD oxidoreductase | H2O + N4 Acetylaminobutanal + Nicotinamide adenine dinucleotide => 4 Acetamidobutanoate + 2 H+ + Nicotinamide adenine dinucleotide - reduced | cytosol | 1.2.1.3 | WP_056066584.1 or WP_056066919.1 or WP_056071022.1 | -
Putrescine Transaminase | 2-Oxoglutarate + Putrescine => 4-Aminobutanal + L-Glutamate | cytosol | 2.6.1.29, 2.6.1.82 | WP_056072961.1 | -
Aminobutyraldehyde dehydrogenase | 4-Aminobutanal + H2O + Nicotinamide adenine dinucleotide => 4-Aminobutanoate + 2 H+ + Nicotinamide adenine dinucleotide - reduced | cytosol | 1.2.1.-, 1.2.1.19, 1.2.1.3 | WP_056065360.1 or WP_056066584.1 or WP_056071022.1 | -
N-acetylglutamate synthase | Acetyl-CoA + L-Glutamate => N-Acetyl-L-glutamate + Coenzyme A + H+ | cytosol | 2.3.1.1 | - | -
Acetylglutamate kinase | N-Acetyl-L-glutamate + ATP => N-Acetyl-L-glutamyl 5-phosphate + ADP | cytosol | 2.7.2.8 | WP_056065926.1 | -
N-acetyl-g-glutamyl-phosphate reductase | N-Acetyl-L-glutamate 5-semialdehyde + Nicotinamide adenine dinucleotide phosphate + Phosphate <=> N-Acetyl-L-glutamyl 5-phosphate + H+ + Nicotinamide adenine dinucleotide phosphate - reduced | cytosol | 1.2.1.38 | WP_056065933.1 | -
Acetylornithine transaminase | N2-Acetyl-L-ornithine + 2-Oxoglutarate <=> N-Acetyl-L-glutamate 5-semialdehyde + L-Glutamate | cytosol | 2.6.1.11 | WP_056065930.1 or WP_056072961.1 | -
N-acetylornithine deacetylase | N-Acetyl-L-glutamate 5-semialdehyde + H2O => Acetate + L-Glutamate 5-semialdehyde | cytosol | - | WP_056065923.1 | -
L-glutamate 5-semialdehyde dehydratase (spontaneous) | L-Glutamate 5-semialdehyde => 1-Pyrroline-5-carboxylate + H2O + H+ | cytosol | - | none (spontaneous) | -
1-pyrroline-5-carboxylate dehydrogenase | 1-Pyrroline-5-carboxylate + 2 H2O + Nicotinamide adenine dinucleotide => L-Glutamate + H+ + Nicotinamide adenine dinucleotide - reduced | cytosol | 1.2.1.88, 1.5.1.12 | WP_056068233.1 | -
Ornithine transaminase | 2-Oxoglutarate + Ornithine <=> L-Glutamate 5-semialdehyde + L-Glutamate | cytosol | 2.6.1.13 | WP_056070808.1 or WP_056072961.1 | -
Spermidine synthase | S-Adenosylmethioninamine + Putrescine => 5-Methylthioadenosine + H+ + Spermidine | cytosol | 2.5.1.16 | WP_056067176.1 or WP_056067501.1 | -
5  methylthioadenosine phosphorylase | 5-Methylthioadenosine + Phosphate => 5-Methylthio-5-deoxy-D-ribose 1-phosphate + Adenine | cytosol | 2.4.2.28 | - | -
5-methylthioribose-1-phosphate isomerase | 5-Methylthio-5-deoxy-D-ribose 1-phosphate <=> 5-Methylthio-5-deoxy-D-ribulose 1-phosphate | cytosol | 5.3.1.23 | - | -
Adenosylmethionine decarboxylase | S-Adenosyl-L-methionine + H+ => S-Adenosylmethioninamine + CO2 | cytosol | 4.1.1.50 | WP_056067174.1 | -
Aminopeptidase (pro-gly) | H2O + L-Prolinylglycine => Glycine + L-Proline | cytosol | - | WP_056072992.1 or WP_056073277.1 | -
Arginine decarboxylase | L-Arginine + H+ => Agmatine + CO2 | periplasm | 4.1.1.19 | WP_056067446.1 | -
Carbamoyl-phosphate synthase (glutamine-hydrolysing) | 2 ATP + L-Glutamine + H2O + Bicarbonate => 2 ADP + Carbamoyl phosphate + L-Glutamate + 2 H+ + Phosphate | cytosol | 6.3.5.5 | WP_056068797.1 or WP_056073036.1 or (WP_056068797.1 and WP_056073036.1) | -
L hydroxyproline reductase  NADP | L 1 Pyrroline 3 hydroxy 5 carboxylate + 2 H+ + Nicotinamide adenine dinucleotide phosphate - reduced <=> Trans 4 Hydroxy L proline + Nicotinamide adenine dinucleotide phosphate | cytosol | 1.5.1.12, 1.5.1.2 | - | -
L-1-pyrroline-3-hydroxy-5-carboxylate dehydrogenase | L 1 Pyrroline 3 hydroxy 5 carboxylate + 2 H2O + Nicotinamide adenine dinucleotide => L erythro 4 Hydroxyglutamate + H+ + Nicotinamide adenine dinucleotide - reduced | cytosol | 1.2.1.88, 1.5.1.12 | - | -
L erythro 4 Hydroxyglutamate2 oxoglutarate aminotransferase | 2-Oxoglutarate + L erythro 4 Hydroxyglutamate => 4 Hydroxy 2 oxoglutarate + L-Glutamate | cytosol | 2.6.1.23 | WP_056068229.1 | -
Succinate-semialdehyde dehydrogenase (NAD) | H2O + Nicotinamide adenine dinucleotide + Succinic semialdehyde => 2 H+ + Nicotinamide adenine dinucleotide - reduced + Succinate | cytosol | 1.2.1.16, 1.2.1.24 | WP_056071315.1 | -
Succinate-semialdehyde dehydrogenase (NADP) | H2O + Nicotinamide adenine dinucleotide phosphate + Succinic semialdehyde => 2 H+ + Nicotinamide adenine dinucleotide phosphate - reduced + Succinate | cytosol | 1.2.1.16, 1.2.1.79 | WP_056065360.1 or WP_056071315.1 | -

Genes: WP_056065360.1, WP_056066584.1, WP_056071022.1, WP_056065926.1, WP_056065923.1, WP_056065930.1, WP_056072961.1, WP_056067174.1, WP_157486182.1, WP_056065933.1, WP_056072992.1, WP_056073277.1, WP_056067446.1, WP_056065920.1, WP_056065938.1, WP_056068797.1, WP_056073036.1, WP_056068229.1, WP_056066919.1, WP_056065927.1, WP_056070808.1, WP_056068233.1, WP_056067795.1, WP_056068200.1, WP_056067176.1, WP_056067501.1, WP_056071315.1

Subsystem: Arginine and proline metabolism